A KEGG organism pathway
Organism: Mycobacterium tuberculosis variant bovis BCG Mexico (Prokaryotes > Bacteria > Actinomycetota > Mycobacterium)
Derived from the reference map by orthology, which does not show that the pathway is active here.

## Reaction sequence 1
Step 1: Acetyl-[acyl-carrier protein] + Malonyl-[acyl-carrier protein] => Acetoacetyl-[acp]. Acetyl-[acyl-carrier protein] + Malonyl-[acyl-carrier protein] <=> Acetoacetyl-[acp] + CO2 + Acyl-carrier protein (R04355, EC 2.3.1.179, 2.3.1.-). Catalysed by 3-oxoacyl-[acyl-carrier-protein] synthase II: pks6a (BCGMEX_0414); fatty acid synthase, bacteria type: fas (BCGMEX_2537c).
Step 2: Acetoacetyl-[acp] => (3R)-3-Hydroxybutanoyl-[acyl-carrier protein]. (3R)-3-Hydroxybutanoyl-[acyl-carrier protein] + NADP+ <=> Acetoacetyl-[acp] + NADPH + H+ (R04533, EC 1.1.1.100, 2.3.1.-). Catalysed by 3-oxoacyl-[acyl-carrier protein] reductase: fabG4 (BCGMEX_0249c), fabG (BCGMEX_1384), BCGMEX_3621c; fatty acid synthase, bacteria type: fas.
Step 3: (3R)-3-Hydroxybutanoyl-[acyl-carrier protein] => But-2-enoyl-[acyl-carrier protein]. (3R)-3-Hydroxybutanoyl-[acyl-carrier protein] <=> But-2-enoyl-[acyl-carrier protein] + H2O (R04428, EC 2.3.1.-). Catalysed by fatty acid synthase, bacteria type: fas.
Step 4: But-2-enoyl-[acyl-carrier protein] => Butyryl-[acp]. Butyryl-[acp] + NAD+ <=> But-2-enoyl-[acyl-carrier protein] + NADH + H+ (R04429, EC 2.3.1.-). Catalysed by fatty acid synthase, bacteria type: fas.
Step 5: Butyryl-[acp] + Malonyl-[acyl-carrier protein] => 3-Oxohexanoyl-[acp]. Butyryl-[acp] + Malonyl-[acyl-carrier protein] <=> 3-Oxohexanoyl-[acp] + CO2 + Acyl-carrier protein (R04952, EC 2.3.1.179, 2.3.1.-). Catalysed by 3-oxoacyl-[acyl-carrier-protein] synthase II: pks6a; fatty acid synthase, bacteria type: fas.
Step 6: 3-Oxohexanoyl-[acp] => (3R)-3-Hydroxyhexanoyl-[acyl-carrier protein]. (3R)-3-Hydroxyhexanoyl-[acyl-carrier protein] + NADP+ <=> 3-Oxohexanoyl-[acp] + NADPH + H+ (R04953, EC 1.1.1.100, 2.3.1.-). Catalysed by 3-oxoacyl-[acyl-carrier protein] reductase: fabG4, fabG, BCGMEX_3621c; fatty acid synthase, bacteria type: fas.
Step 7: (3R)-3-Hydroxyhexanoyl-[acyl-carrier protein] => trans-Hex-2-enoyl-[acp]. (3R)-3-Hydroxyhexanoyl-[acyl-carrier protein] <=> trans-Hex-2-enoyl-[acp] + H2O (R04954, EC 2.3.1.-). Catalysed by fatty acid synthase, bacteria type: fas.
Step 8: trans-Hex-2-enoyl-[acp] => Hexanoyl-[acp]. Hexanoyl-[acp] + NAD+ <=> trans-Hex-2-enoyl-[acp] + NADH + H+ (R04955, EC 2.3.1.-). Catalysed by fatty acid synthase, bacteria type: fas.
Step 9: Hexanoyl-[acp] + Malonyl-[acyl-carrier protein] => 3-Oxooctanoyl-[acp]. Hexanoyl-[acp] + Malonyl-[acyl-carrier protein] <=> 3-Oxooctanoyl-[acp] + CO2 + Acyl-carrier protein (R04957, EC 2.3.1.179, 2.3.1.-). Catalysed by 3-oxoacyl-[acyl-carrier-protein] synthase II: pks6a; fatty acid synthase, bacteria type: fas.
Step 10: 3-Oxooctanoyl-[acp] => (3R)-3-Hydroxyoctanoyl-[acyl-carrier protein]. (3R)-3-Hydroxyoctanoyl-[acyl-carrier protein] + NADP+ <=> 3-Oxooctanoyl-[acp] + NADPH + H+ (R04536, EC 1.1.1.100, 2.3.1.-). Catalysed by 3-oxoacyl-[acyl-carrier protein] reductase: fabG4, fabG, BCGMEX_3621c; fatty acid synthase, bacteria type: fas.
Step 11: (3R)-3-Hydroxyoctanoyl-[acyl-carrier protein] => trans-Oct-2-enoyl-[acp]. (3R)-3-Hydroxyoctanoyl-[acyl-carrier protein] <=> trans-Oct-2-enoyl-[acp] + H2O (R04537, EC 2.3.1.-). Catalysed by fatty acid synthase, bacteria type: fas.
Step 12: trans-Oct-2-enoyl-[acp] => Octanoyl-[acp]. Octanoyl-[acp] + NAD+ <=> trans-Oct-2-enoyl-[acp] + NADH + H+ (R04958, EC 2.3.1.-). Catalysed by fatty acid synthase, bacteria type: fas.
Step 13: Octanoyl-[acp] + Malonyl-[acyl-carrier protein] => 3-Oxodecanoyl-[acp]. Octanoyl-[acp] + Malonyl-[acyl-carrier protein] <=> 3-Oxodecanoyl-[acp] + CO2 + Acyl-carrier protein (R04960, EC 2.3.1.179, 2.3.1.-). Catalysed by 3-oxoacyl-[acyl-carrier-protein] synthase II: pks6a; fatty acid synthase, bacteria type: fas.
Step 14: 3-Oxodecanoyl-[acp] => (3R)-3-Hydroxydecanoyl-[acyl-carrier protein]. (3R)-3-Hydroxydecanoyl-[acyl-carrier protein] + NADP+ <=> 3-Oxodecanoyl-[acp] + NADPH (R04534, EC 1.1.1.100, 2.3.1.-). Catalysed by 3-oxoacyl-[acyl-carrier protein] reductase: fabG4, fabG, BCGMEX_3621c; fatty acid synthase, bacteria type: fas.
Step 15: (3R)-3-Hydroxydecanoyl-[acyl-carrier protein] => trans-Dec-2-enoyl-[acp]. (3R)-3-Hydroxydecanoyl-[acyl-carrier protein] <=> trans-Dec-2-enoyl-[acp] + H2O (R04535, EC 2.3.1.-). Catalysed by fatty acid synthase, bacteria type: fas.
Step 16: trans-Dec-2-enoyl-[acp] => Decanoyl-[acp]. Decanoyl-[acp] + NAD+ <=> trans-Dec-2-enoyl-[acp] + NADH + H+ (R04961, EC 2.3.1.-). Catalysed by fatty acid synthase, bacteria type: fas.
Step 17: Decanoyl-[acp] + Malonyl-[acyl-carrier protein] => 3-Oxododecanoyl-[acp]. Decanoyl-[acp] + Malonyl-[acyl-carrier protein] <=> 3-Oxododecanoyl-[acp] + CO2 + Acyl-carrier protein (R04963, EC 2.3.1.179, 2.3.1.-). Catalysed by 3-oxoacyl-[acyl-carrier-protein] synthase II: pks6a; fatty acid synthase, bacteria type: fas.
Step 18: 3-Oxododecanoyl-[acp] => (3R)-3-Hydroxydodecanoyl-[acyl-carrier protein]. (3R)-3-Hydroxydodecanoyl-[acyl-carrier protein] + NADP+ <=> 3-Oxododecanoyl-[acp] + NADPH + H+ (R04964, EC 1.1.1.100, 2.3.1.-). Catalysed by 3-oxoacyl-[acyl-carrier protein] reductase: fabG4, fabG, BCGMEX_3621c; fatty acid synthase, bacteria type: fas.
Step 19: (3R)-3-Hydroxydodecanoyl-[acyl-carrier protein] => trans-Dodec-2-enoyl-[acp]. (3R)-3-Hydroxydodecanoyl-[acyl-carrier protein] <=> trans-Dodec-2-enoyl-[acp] + H2O (R04965, EC 2.3.1.-). Catalysed by fatty acid synthase, bacteria type: fas.
Step 20: trans-Dodec-2-enoyl-[acp] => Dodecanoyl-[acyl-carrier protein]. Dodecanoyl-[acyl-carrier protein] + NAD+ <=> trans-Dodec-2-enoyl-[acp] + NADH + H+ (R04724, EC 2.3.1.-). Catalysed by fatty acid synthase, bacteria type: fas.
Step 21: Dodecanoyl-[acyl-carrier protein] + Malonyl-[acyl-carrier protein] => 3-Oxotetradecanoyl-[acp]. Dodecanoyl-[acyl-carrier protein] + Malonyl-[acyl-carrier protein] <=> 3-Oxotetradecanoyl-[acp] + CO2 + Acyl-carrier protein (R04726, EC 2.3.1.179, 2.3.1.-). Catalysed by 3-oxoacyl-[acyl-carrier-protein] synthase II: pks6a; fatty acid synthase, bacteria type: fas.
Step 22: 3-Oxotetradecanoyl-[acp] => (3R)-3-Hydroxytetradecanoyl-[acyl-carrier protein]. (3R)-3-Hydroxytetradecanoyl-[acyl-carrier protein] + NADP+ <=> 3-Oxotetradecanoyl-[acp] + NADPH + H+ (R04566, EC 1.1.1.100, 2.3.1.-). Catalysed by 3-oxoacyl-[acyl-carrier protein] reductase: fabG4, fabG, BCGMEX_3621c; fatty acid synthase, bacteria type: fas.
Step 23: (3R)-3-Hydroxytetradecanoyl-[acyl-carrier protein] => trans-Tetradec-2-enoyl-[acp]. (3R)-3-Hydroxytetradecanoyl-[acyl-carrier protein] <=> trans-Tetradec-2-enoyl-[acp] + H2O (R04568, EC 2.3.1.-). Catalysed by fatty acid synthase, bacteria type: fas.
Step 24: trans-Tetradec-2-enoyl-[acp] => Tetradecanoyl-[acp]. Tetradecanoyl-[acp] + NAD+ <=> trans-Tetradec-2-enoyl-[acp] + NADH + H+ (R04966, EC 2.3.1.-). Catalysed by fatty acid synthase, bacteria type: fas.
Step 25: Tetradecanoyl-[acp] + Malonyl-[acyl-carrier protein] => 3-Oxohexadecanoyl-[acp]. Tetradecanoyl-[acp] + Malonyl-[acyl-carrier protein] <=> 3-Oxohexadecanoyl-[acp] + CO2 + Acyl-carrier protein (R04968, EC 2.3.1.179, 2.3.1.-). Catalysed by 3-oxoacyl-[acyl-carrier-protein] synthase II: pks6a; fatty acid synthase, bacteria type: fas.
Step 26: 3-Oxohexadecanoyl-[acp] => (3R)-3-Hydroxypalmitoyl-[acyl-carrier protein]. (3R)-3-Hydroxypalmitoyl-[acyl-carrier protein] + NADP+ <=> 3-Oxohexadecanoyl-[acp] + NADPH + H+ (R04543, EC 1.1.1.100, 2.3.1.-). Catalysed by 3-oxoacyl-[acyl-carrier protein] reductase: fabG4, fabG, BCGMEX_3621c; fatty acid synthase, bacteria type: fas.
Step 27: (3R)-3-Hydroxypalmitoyl-[acyl-carrier protein] => trans-Hexadec-2-enoyl-[acp]. (3R)-3-Hydroxypalmitoyl-[acyl-carrier protein] <=> trans-Hexadec-2-enoyl-[acp] + H2O (R04544, EC 2.3.1.-). Catalysed by fatty acid synthase, bacteria type: fas.
Step 28: trans-Hexadec-2-enoyl-[acp] => Hexadecanoyl-[acp]. Hexadecanoyl-[acp] + NAD+ <=> trans-Hexadec-2-enoyl-[acp] + NADH + H+ (R04969, EC 2.3.1.-). Catalysed by fatty acid synthase, bacteria type: fas.

## Reaction sequence 2 (genes listed for only part of it)
Step 1: Palmitoyl-CoA => trans-Hexadec-2-enoyl-CoA. Palmitoyl-CoA + FAD <=> trans-Hexadec-2-enoyl-CoA + FADH2 (R01279, EC 1.3.8.7, 1.3.8.8). Catalysed by acyl-CoA dehydrogenase: fadE1 (BCGMEX_0135c), fadE2 (BCGMEX_0160c), fadE4 (BCGMEX_0237), fadE13 (BCGMEX_1001c), fadE23 (BCGMEX_3160); long-chain-acyl-CoA dehydrogenase: fadE20 (BCGMEX_2730c).
Step 2: trans-Hexadec-2-enoyl-CoA <=> (S)-3-Hydroxyhexadecanoyl-CoA. (S)-3-Hydroxyhexadecanoyl-CoA <=> trans-Hexadec-2-enoyl-CoA + H2O (R04738, EC 4.2.1.17). Catalysed by enoyl-CoA hydratase: echA8 (BCGMEX_1100c), echA12 (BCGMEX_1505), echA14 (BCGMEX_2495), echA17 (BCGMEX_3060c); 3-hydroxyacyl-CoA dehydrogenase / enoyl-CoA hydratase / 3-hydroxybutyryl-CoA epimerase: fadB (BCGMEX_0883).
Step 3: (S)-3-Hydroxyhexadecanoyl-CoA <=> 3-Oxopalmitoyl-CoA. (S)-3-Hydroxyhexadecanoyl-CoA + NAD+ <=> 3-Oxopalmitoyl-CoA + NADH + H+ (R04737, EC 1.1.1.35). Catalysed by 3-hydroxyacyl-CoA dehydrogenase / enoyl-CoA hydratase / 3-hydroxybutyryl-CoA epimerase: fadB.
Step 4: 3-Oxopalmitoyl-CoA <=> Tetradecanoyl-CoA + Acetyl-CoA. Tetradecanoyl-CoA + Acetyl-CoA <=> CoA + 3-Oxopalmitoyl-CoA (R03991, EC 2.3.1.16). Catalysed by acetyl-CoA acyltransferase: fadA5 (BCGMEX_3608), fadA6 (BCGMEX_3618c), ltp1 (BCGMEX_2801c).
Step 5: Tetradecanoyl-CoA => trans-Tetradec-2-enoyl-CoA. Tetradecanoyl-CoA + FAD <=> trans-Tetradec-2-enoyl-CoA + FADH2 (R03990, EC 1.3.8.7, 1.3.8.8). Catalysed by acyl-CoA dehydrogenase: fadE1, fadE2, fadE4, fadE13, fadE23; long-chain-acyl-CoA dehydrogenase: fadE20.
Step 6: trans-Tetradec-2-enoyl-CoA <=> (S)-3-Hydroxytetradecanoyl-CoA. (S)-3-Hydroxytetradecanoyl-CoA <=> trans-Tetradec-2-enoyl-CoA + H2O (R04740, EC 4.2.1.17). Catalysed by enoyl-CoA hydratase: echA8, echA12, echA14, echA17; 3-hydroxyacyl-CoA dehydrogenase / enoyl-CoA hydratase / 3-hydroxybutyryl-CoA epimerase: fadB.
Step 7: (S)-3-Hydroxytetradecanoyl-CoA <=> 3-Oxotetradecanoyl-CoA. (S)-3-Hydroxytetradecanoyl-CoA + NAD+ <=> 3-Oxotetradecanoyl-CoA + NADH (R04739, EC 1.1.1.35). Catalysed by 3-hydroxyacyl-CoA dehydrogenase / enoyl-CoA hydratase / 3-hydroxybutyryl-CoA epimerase: fadB.
Step 8: 3-Oxotetradecanoyl-CoA <=> Lauroyl-CoA + Acetyl-CoA. Lauroyl-CoA + Acetyl-CoA <=> CoA + 3-Oxotetradecanoyl-CoA (R03858, EC 2.3.1.16). Catalysed by acetyl-CoA acyltransferase: fadA5, fadA6, ltp1.
Step 9: Lauroyl-CoA => 2-trans-Dodecenoyl-CoA. Lauroyl-CoA + FAD <=> 2-trans-Dodecenoyl-CoA + FADH2 (R03857, EC 1.3.8.7, 1.3.8.8). Catalysed by acyl-CoA dehydrogenase: fadE1, fadE2, fadE4, fadE13, fadE23; long-chain-acyl-CoA dehydrogenase: fadE20.
Step 10: 2-trans-Dodecenoyl-CoA <=> (S)-3-Hydroxydodecanoyl-CoA. (S)-3-Hydroxydodecanoyl-CoA <=> 2-trans-Dodecenoyl-CoA + H2O (R04170, EC 4.2.1.17). Catalysed by enoyl-CoA hydratase: echA8, echA12, echA14, echA17; 3-hydroxyacyl-CoA dehydrogenase / enoyl-CoA hydratase / 3-hydroxybutyryl-CoA epimerase: fadB.
Step 11: (S)-3-Hydroxydodecanoyl-CoA <=> 3-Oxododecanoyl-CoA. (S)-3-Hydroxydodecanoyl-CoA + NAD+ <=> 3-Oxododecanoyl-CoA + NADH + H+ (R04741, EC 1.1.1.35). Catalysed by 3-hydroxyacyl-CoA dehydrogenase / enoyl-CoA hydratase / 3-hydroxybutyryl-CoA epimerase: fadB.
Step 12: 3-Oxododecanoyl-CoA <=> Decanoyl-CoA + Acetyl-CoA. Decanoyl-CoA + Acetyl-CoA <=> CoA + 3-Oxododecanoyl-CoA (R04742, EC 2.3.1.16). Catalysed by acetyl-CoA acyltransferase: fadA5, fadA6, ltp1.
Step 13: Decanoyl-CoA => trans-Dec-2-enoyl-CoA. Decanoyl-CoA + FAD <=> trans-Dec-2-enoyl-CoA + FADH2 (R04754, EC 1.3.8.7, 1.3.8.8). Catalysed by acyl-CoA dehydrogenase: fadE1, fadE2, fadE4, fadE13, fadE23; long-chain-acyl-CoA dehydrogenase: fadE20.
Step 14: trans-Dec-2-enoyl-CoA <=> (S)-Hydroxydecanoyl-CoA. (S)-Hydroxydecanoyl-CoA <=> trans-Dec-2-enoyl-CoA + H2O (R04744, EC 4.2.1.17). Catalysed by enoyl-CoA hydratase: echA8, echA12, echA14, echA17; 3-hydroxyacyl-CoA dehydrogenase / enoyl-CoA hydratase / 3-hydroxybutyryl-CoA epimerase: fadB.
Step 15: (S)-Hydroxydecanoyl-CoA <=> 3-Oxodecanoyl-CoA. Reaction R04743. No gene is listed for this step.
Step 16: 3-Oxodecanoyl-CoA <=> Octanoyl-CoA + Acetyl-CoA. Octanoyl-CoA + Acetyl-CoA <=> CoA + 3-Oxodecanoyl-CoA (R03778, EC 2.3.1.16). Catalysed by acetyl-CoA acyltransferase: fadA5, fadA6, ltp1.
Step 17: Octanoyl-CoA => trans-Oct-2-enoyl-CoA. Octanoyl-CoA + FAD <=> trans-Oct-2-enoyl-CoA + FADH2 (R03777, EC 1.3.8.7, 1.3.8.8). Catalysed by acyl-CoA dehydrogenase: fadE1, fadE2, fadE4, fadE13, fadE23; long-chain-acyl-CoA dehydrogenase: fadE20.
Step 18: trans-Oct-2-enoyl-CoA <=> (S)-3-Hydroxyoctanoyl-CoA. (S)-3-Hydroxyoctanoyl-CoA <=> trans-Oct-2-enoyl-CoA + H2O (R04746, EC 4.2.1.17). Catalysed by enoyl-CoA hydratase: echA8, echA12, echA14, echA17; 3-hydroxyacyl-CoA dehydrogenase / enoyl-CoA hydratase / 3-hydroxybutyryl-CoA epimerase: fadB.
Step 19: (S)-3-Hydroxyoctanoyl-CoA <=> 3-Oxooctanoyl-CoA. (S)-3-Hydroxyoctanoyl-CoA + NAD+ <=> 3-Oxooctanoyl-CoA + NADH + H+ (R04745, EC 1.1.1.35). Catalysed by 3-hydroxyacyl-CoA dehydrogenase / enoyl-CoA hydratase / 3-hydroxybutyryl-CoA epimerase: fadB.
Step 20: 3-Oxooctanoyl-CoA <=> Hexanoyl-CoA + Acetyl-CoA. Hexanoyl-CoA + Acetyl-CoA <=> CoA + 3-Oxooctanoyl-CoA (R04747, EC 2.3.1.16). Catalysed by acetyl-CoA acyltransferase: fadA5, fadA6, ltp1.
Step 21: Hexanoyl-CoA => trans-Hex-2-enoyl-CoA. Hexanoyl-CoA + FAD <=> trans-Hex-2-enoyl-CoA + FADH2 (R04751, EC 1.3.8.7, 1.3.8.8). Catalysed by acyl-CoA dehydrogenase: fadE1, fadE2, fadE4, fadE13, fadE23; long-chain-acyl-CoA dehydrogenase: fadE20.
Step 22: trans-Hex-2-enoyl-CoA <=> (S)-Hydroxyhexanoyl-CoA. (S)-Hydroxyhexanoyl-CoA <=> trans-Hex-2-enoyl-CoA + H2O (R04749, EC 4.2.1.17). Catalysed by enoyl-CoA hydratase: echA8, echA12, echA14, echA17; 3-hydroxyacyl-CoA dehydrogenase / enoyl-CoA hydratase / 3-hydroxybutyryl-CoA epimerase: fadB.
Step 23: (S)-Hydroxyhexanoyl-CoA <=> 3-Oxohexanoyl-CoA. (S)-Hydroxyhexanoyl-CoA + NAD+ <=> 3-Oxohexanoyl-CoA + NADH + H+ (R04748, EC 1.1.1.35). Catalysed by 3-hydroxyacyl-CoA dehydrogenase / enoyl-CoA hydratase / 3-hydroxybutyryl-CoA epimerase: fadB.
Step 24: 3-Oxohexanoyl-CoA <=> Butanoyl-CoA + Acetyl-CoA. Acetyl-CoA + Butanoyl-CoA <=> CoA + 3-Oxohexanoyl-CoA (R01177, EC 2.3.1.16, 2.3.1.9). Catalysed by acetyl-CoA C-acetyltransferase: fadA2 (BCGMEX_0250), fadA (BCGMEX_0882), BCGMEX_0937c, fadA3 (BCGMEX_1104c), fadA4 (BCGMEX_1357), BCGMEX_1884, BCGMEX_3585, fadA5, fadA6; acetyl-CoA acyltransferase: fadA5, fadA6, ltp1.
Step 25: Butanoyl-CoA <=> Crotonoyl-CoA. Butanoyl-CoA + FAD <=> FADH2 + Crotonoyl-CoA (R01175, EC 1.3.8.7). Catalysed by acyl-CoA dehydrogenase: fadE1, fadE2, fadE4, fadE13, fadE23.
Step 26: Crotonoyl-CoA <=> (S)-3-Hydroxybutanoyl-CoA. (S)-3-Hydroxybutanoyl-CoA <=> Crotonoyl-CoA + H2O (R03026, EC 4.2.1.17). Catalysed by enoyl-CoA hydratase: echA8, echA12, echA14, echA17; 3-hydroxyacyl-CoA dehydrogenase / enoyl-CoA hydratase / 3-hydroxybutyryl-CoA epimerase: fadB.
Step 27: (S)-3-Hydroxybutanoyl-CoA <=> Acetoacetyl-CoA. (S)-3-Hydroxybutanoyl-CoA + NAD+ <=> Acetoacetyl-CoA + NADH + H+ (R01975, EC 1.1.1.35). Catalysed by 3-hydroxyacyl-CoA dehydrogenase / enoyl-CoA hydratase / 3-hydroxybutyryl-CoA epimerase: fadB.
Step 28: Acetoacetyl-CoA <=> Acetyl-CoA. 2 Acetyl-CoA <=> CoA + Acetoacetyl-CoA (R00238, EC 2.3.1.16, 2.3.1.9). Catalysed by acetyl-CoA C-acetyltransferase: fadA2, fadA, BCGMEX_0937c, fadA3, fadA4, BCGMEX_1884, BCGMEX_3585, fadA5, fadA6; acetyl-CoA acyltransferase: fadA5, fadA6, ltp1.

## Reaction sequence 3
Step 1: Acetyl-CoA => Malonyl-CoA. ATP + Acetyl-CoA + HCO3- <=> ADP + Orthophosphate + Malonyl-CoA (R00742, EC 6.4.1.2). Catalysed by acetyl-CoA carboxylase biotin carboxyl carrier protein: BCGMEX_3246c, BCGMEX_3339c; acetyl-CoA/propionyl-CoA/long-chain acyl-CoA carboxylase, biotin carboxylase, biotin carboxyl carrier protein: accA3 (BCGMEX_3312); acetyl-CoA/propionyl-CoA carboxylase carboxyl transferase subunit: accD6 (BCGMEX_2252).
Step 2: Malonyl-CoA => Malonyl-[acyl-carrier protein]. Malonyl-CoA + Acyl-carrier protein <=> CoA + Malonyl-[acyl-carrier protein] (R01626, EC 2.3.1.39, 2.3.1.-). Catalysed by [acyl-carrier-protein] S-malonyltransferase: fabD2 (BCGMEX_0669), fabD (BCGMEX_2248); fatty acid synthase, bacteria type: fas.
Step 3: From the substrate of step 1: Acetyl-CoA => Acetyl-[acyl-carrier protein]. Acetyl-CoA + Acyl-carrier protein <=> CoA + Acetyl-[acyl-carrier protein] (R01624, EC 2.3.1.-). Catalysed by fatty acid synthase, bacteria type: fas.
Step 4: Acetyl-[acyl-carrier protein] + Malonyl-[acyl-carrier protein] => Acetoacetyl-[acp]. Reaction R04355 (pks6a, fas), as in step 1 of reaction sequence 1.

## Further reactions
* Hexadecanoic acid => Palmitoyl-CoA. ATP + Hexadecanoic acid + CoA <=> AMP + Palmitoyl-CoA + Diphosphate (R01280, EC 6.2.1.3). Catalysed by long-chain-fatty-acid---CoA ligase: fadD15 (BCGMEX_2190).
* Hexadecanoyl-[acp] => 3-Oxostearoyl-[acp]. Hexadecanoyl-[acp] + Malonyl-[acyl-carrier protein] <=> 3-Oxostearoyl-[acp] + Acyl-carrier protein + CO2 (R07762, EC 2.3.1.179, 2.3.1.-). Catalysed by 3-oxoacyl-[acyl-carrier-protein] synthase II: pks6a; fatty acid synthase, bacteria type: fas.
* 3-Oxostearoyl-[acp] => (3R)-3-Hydroxyoctadecanoyl-[acyl-carrier protein]. 3-Oxostearoyl-[acp] + NADPH + H+ <=> (3R)-3-Hydroxyoctadecanoyl-[acyl-carrier protein] + NADP+ (R07763, EC 1.1.1.100, 2.3.1.-). Catalysed by 3-oxoacyl-[acyl-carrier protein] reductase: fabG4, fabG, BCGMEX_3621c; fatty acid synthase, bacteria type: fas.
* (3R)-3-Hydroxyoctadecanoyl-[acyl-carrier protein] => (2E)-Octadecenoyl-[acp]. (3R)-3-Hydroxyoctadecanoyl-[acyl-carrier protein] <=> (2E)-Octadecenoyl-[acp] + H2O (R07764, EC 2.3.1.-). Catalysed by fatty acid synthase, bacteria type: fas.
* (2E)-Octadecenoyl-[acp] => Octadecanoyl-[acyl-carrier protein]. (2E)-Octadecenoyl-[acp] + NADH + H+ <=> Octadecanoyl-[acyl-carrier protein] + NAD+ (R07765, EC 2.3.1.-). Catalysed by fatty acid synthase, bacteria type: fas.
* Links Octadecanoyl-[acyl-carrier protein] and Oleoyl-[acyl-carrier protein]. Octadecanoyl-[acyl-carrier protein] + 2 Reduced ferredoxin + Oxygen + 2 H+ <=> Oleoyl-[acyl-carrier protein] + 2 Oxidized ferredoxin + 2 H2O (R03370, EC 1.14.19.2). Catalysed by acyl-[acyl-carrier protein] desaturase: desA1 (BCGMEX_0848c); acyl-[acyl-carrier protein] desaturase: desA2 (BCGMEX_1126).
* Hexadecanoyl-[acp] => Palmitoyl-CoA. Hexadecanoyl-[acp] + CoA <=> Palmitoyl-CoA + Acyl-carrier protein (R10700, EC 2.3.1.-). Catalysed by fatty acid synthase, bacteria type: fas.
* Links Stearoyl-CoA and Oleoyl-CoA. Stearoyl-CoA + NADPH + H+ + Oxygen <=> Oleoyl-CoA + NADP+ + 2 H2O (R12048, EC 1.14.19.-). Catalysed by NADPH-dependent stearoyl-CoA 9-desaturase: desA3_1 (BCGMEX_3257c), desA3_2 (BCGMEX_3350c); stearoyl-CoA 9-desaturase NADPH oxidoreductase: BCGMEX_3258c, BCGMEX_3351c.

The pathway described above: Fatty acid metabolism - Mycobacterium tuberculosis variant bovis BCG Mexico
KEGG pathway mbm01212
Class: Pathway map

## Modules complete in this genome
* beta-Oxidation, acyl-CoA synthesis (M00086)
* Fatty acid biosynthesis, initiation (M00082)
* Fatty acid biosynthesis, elongation (M00083)
* beta-Oxidation (M00087)
